One subsystem of AGORA2 Klebsiella pneumoniae subsp pneumoniae ST258 K28BO, a genome-scale metabolic model of Klebsiella pneumoniae subsp pneumoniae ST258 K28BO, version 2.01: 207 reactions and 86 genes (part 1 of 2).
Reactions are grouped by the subsystem they have in other AGORA2 strains.

1. 2-Acyl-1-(1-alkenyl)-sn-glycero-3-phosphate hydrolase
   2-Acyl-1-(1-Alkenyl)-Sn-Glycero-3-Phosphate + H2O <-> 1-Alkenyl-2-acylglycerol + 2 H+ + phosphate  (cytoplasm)
   Genes: WP_002911505.1

2. Acetyl-CoA:1-alkyl-sn-glycero-3-phosphate 2-O-acetyltransferase
   1-alkyl-sn-glycerol 3-phosphate(1-) + Acetyl-CoA + H+ <-> 2-Acetyl-1-alkyl-sn-glycero-3-phosphate + CoA  (cytoplasm)
   Genes: WP_002901491.1 or BN427_RS02935 or WP_002902981.1 or BN427_RS22280

3. 14-methyl-hexa-decanoyl-ACP[acyl-carrier-protein] transferase, EC 2.3.1.180
   14-methyl-hexa-decanoyl-ACP + CoA <-> acyl carrier protein + fa12coa,Anteiso-C17:0 CoA Anteisoheptadecanoyl-CoA  (cytoplasm)
   Genes: WP_002899289.1 or BN427_RS06765 or BN427_RS04450

4. 2-methylbutanoyl-CoA[acyl-carrier-protein] transferase, EC 2.3.1.180
   2-methylbutanoyl-CoA(4-) + acyl carrier protein <-> 2-methylbutanoyl-ACP,2-methylbutyryl-ACP + CoA  (cytoplasm)
   Genes: WP_002899289.1 or BN427_RS04450 or BN427_RS06765

5. 12-methyl-tetra-decanoyl-ACP[acyl-carrier-protein] transferase, EC 2.3.1.180
   12-methyl-tetra-decanoyl-ACP + CoA <-> acyl carrier protein + fa4coa,Anteiso-C15:0 CoA Anteisopentadecanoyl-CoA  (cytoplasm)
   Genes: WP_002899289.1 or BN427_RS06765 or BN427_RS04450

6. 2-methylpropionyl-CoA[acyl-carrier-protein] transferase, EC 2.3.1.180
   acyl carrier protein + isobutyryl-CoA(4-) <-> 2-methylpropionyl-ACP,isobutyryl-ACP + CoA  (cytoplasm)
   Genes: WP_002899289.1 or BN427_RS04450 or BN427_RS06765

7. 14-methyl-pentadecanoyl-ACP[acyl-carrier-protein] transferase, EC 2.3.1.180
   14-methyl-pentadecanoyl-ACP + CoA <-> acyl carrier protein + fa6coa,Iso-C16:0 CoA Isohexadecanoyl-CoA  (cytoplasm)
   Genes: WP_002899289.1 or BN427_RS04450 or BN427_RS06765

8. 15-methyl-hexa-decanoyl-ACP[acyl-carrier-protein] transferase, EC 2.3.1.180
   15-methyl-hexa-decanoyl-ACP + CoA <-> acyl carrier protein + fa11coa, Iso-C17:0 CoA Isoheptadecanoyl-CoA  (cytoplasm)
   Genes: BN427_RS04450 or WP_002899289.1 or BN427_RS06765

9. 13-methyl-tetra-decanoyl-ACP[acyl-carrier-protein] transferase, EC 2.3.1.180
   13-methyl-tetra-decanoyl-ACP + CoA <-> acyl carrier protein + fa3coa,Iso-C15:0 CoA Isopentadecanoyl-CoA  (cytoplasm)
   Genes: WP_002899289.1 or BN427_RS04450 or BN427_RS06765

10. 12-methyl-tridecanoyl-ACP[acyl-carrier-protein] transferase, EC 2.3.1.180
   12-methyl-tridecanoyl-ACP + CoA <-> acyl carrier protein + fa1coa,Iso-C14:0 CoA Isotetradecanoyl-CoA  (cytoplasm)
   Genes: BN427_RS06765 or WP_002899289.1 or BN427_RS04450

11. 3-methylbutanoyl-CoA[acyl-carrier-protein] transferase, EC 2.3.1.180
   acyl carrier protein + Isovaleryl-CoA <-> 3-methylbutanoyl-ACP,isovaleryl-ACP + CoA  (cytoplasm)
   Genes: WP_002899289.1 or BN427_RS06765 or BN427_RS04450

12. hexadecanoyl-ACP[acyl-carrier-protein] transferase, EC 2.3.1.180
   CoA + Palmitoyl-ACP (n-C16:0ACP) <-> acyl carrier protein + Palmitoyl-CoA (n-C16:0CoA)  (cytoplasm)
   Genes: WP_002899289.1 or BN427_RS06765 or BN427_RS04450

13. stearyl-ACP[acyl-carrier-protein] transferase, EC 2.3.1.180
   CoA + Octadecanoyl-ACP (n-C18:0ACP) <-> acyl carrier protein + Stearoyl-CoA (n-C18:0CoA)  (cytoplasm)
   Genes: BN427_RS06765 or WP_002899289.1 or BN427_RS04450

14. tetradecanoyl-ACP[acyl-carrier-protein] transferase, EC 2.3.1.180
   CoA + Myristoyl-ACP (n-C14:0ACP) <-> acyl carrier protein + Tetradecanoyl-CoA (n-C14:0CoA)  (cytoplasm)
   Genes: BN427_RS06765 or WP_002899289.1 or BN427_RS04450

15. myristoyl-1-acylglycerol-3-phosphate O-acyltransferase, EC 2.3.1.51
   1-tetradecanoyl-sn-glycerol 3-phosphate + Tetradecanoyl-CoA (n-C14:0CoA) -> CoA + 1,2-ditetradecanoyl-sn-glycerol 3-phosphate  (cytoplasm)
   Genes: BN427_RS14875 or WP_002916826.1

16. CDP-diacylglycerol synthetase (n-C14:0), EC 2.7.7.41
   CTP + H+ + 1,2-ditetradecanoyl-sn-glycerol 3-phosphate -> CDP-1,2-ditetradecanoylglycerol + Diphosphate  (cytoplasm)
   Genes: WP_002889318.1 or BN427_RS01725

17. CDP-Diacylglycerol pyrophostatase (n-C14:0), EC 3.6.1.26
   CDP-1,2-ditetradecanoylglycerol + H2O -> CMP + 2 H+ + 1,2-ditetradecanoyl-sn-glycerol 3-phosphate  (cytoplasm)
   Genes: BN427_RS04965

18. Phosphatidylglycerol synthase (n-C14:0), EC 2.7.8.5
   CDP-1,2-ditetradecanoylglycerol + Glycerol 3-phosphate -> CMP + H+ + Phosphatidylglycerophosphate (ditetradecanoyl, n-C14:0)  (cytoplasm)
   Genes: WP_002911537.1 or BN427_RS02260

19. phosphatidylglycerol phosphate phosphatase (n-C14:0), EC 3.1.3.27
   H2O + Phosphatidylglycerophosphate (ditetradecanoyl, n-C14:0) -> Phosphatidylglycerol (ditetradecanoyl, n-C14:0) + phosphate  (cytoplasm)
   Genes: WP_004191729.1 or BN427_RS17785 or BN427_RS07680 or WP_002901779.1

20. myristoyl-cardiolipin synthase, EC 2.7.8.-
   2 Phosphatidylglycerol (ditetradecanoyl, n-C14:0) <-> cardiolipin (tetratetradecanoyl, n-C14:0) + Glycerol  (cytoplasm)
   Genes: BN427_RS10275 or BN427_RS06060

21. palmitoyl-cardiolipin synthase, EC 2.7.8.-
   2 Phosphatidylglycerol (dihexadecanoyl, n-C16:0) <-> cardiolipin (tetrahexadecanoyl, n-C16:0) + Glycerol  (cytoplasm)
   Genes: BN427_RS10275 or BN427_RS06060

22. stearoyl-cardiolipin synthase, EC 2.7.8.-
   2 Phosphatidylglycerol (dioctadecanoyl, n-C18:0) <-> cardiolipin (tetraoctadecanoyl, n-C18:0) + Glycerol  (cytoplasm)
   Genes: BN427_RS06060 or BN427_RS10275

23. anteisopentadecanoyl-cardiolipin synthase, EC 2.7.8.-
   2 Phosphatidylglycerol (12-methyl-tetradecanoyl, anteiso-C15) <-> cardiolipin (12-methyl-tetradecanoyl, anteiso-C15) + Glycerol  (cytoplasm)
   Genes: BN427_RS06060 or BN427_RS10275

24. anteisoheptadecanoyl-cardiolipin synthase, EC 2.7.8.-
   2 Phosphatidylglycerol (14-methyl-hexadecanoyl, anteiso-C17) <-> cardiolipin (14-methyl-hexadecanoyl, anteiso-C17) + Glycerol  (cytoplasm)
   Genes: BN427_RS06060 or BN427_RS10275

25. isotetradecanoyl-cardiolipin synthase, EC 2.7.8.-
   2 Phosphatidylglycerol (12-methyltridecanoyl, iso-C14) <-> cardiolipin (12-methyl-tridecanoyl, iso-C14) + Glycerol  (cytoplasm)
   Genes: BN427_RS06060 or BN427_RS10275

26. isopentadecanoyl-cardiolipin synthase, EC 2.7.8.-
   2 Phosphatidylglycerol (13-methyltetradecanoyl, iso-C15) <-> cardiolipin (13-methyl-tetradecanoyl, iso-C15) + Glycerol  (cytoplasm)
   Genes: BN427_RS10275 or BN427_RS06060

27. isohexadecanoyl-cardiolipin synthase, EC 2.7.8.-
   2 Phosphatidylglycerol (14-methylpentadecanoyl, iso-C16) <-> cardiolipin (14-methyl-pentadecanoyl, iso-C16) + Glycerol  (cytoplasm)
   Genes: BN427_RS06060 or BN427_RS10275

28. isoheptadecanoyl-cardiolipin synthase, EC 2.7.8.-
   2 Phosphatidylglycerol (15-methyl-hexadecanoyl, iso-C17) <-> cardiolipin (15-methyl-hexadecanoyl, iso-C17) + Glycerol  (cytoplasm)
   Genes: BN427_RS10275 or BN427_RS06060

29. Glycerol dehydratase, EC 4.2.1.30
   Glycerol -> 3-Hydroxypropanal + H2O  (cytoplasm)
   Genes: WP_002917670.1

30. Glycerol dehydrogenase, EC 1.1.1.6
   Glycerol + NAD+ -> glycerone + H+ + NADH  (cytoplasm)
   Genes: BN427_RS30370 or BN427_RS06985 or BN427_RS14580 or WP_002917681.1 or WP_004146274.1 or WP_004146274.1 or BN427_RS14580 or WP_002917681.1 or BN427_RS06985 or BN427_RS30370

31. dihydroxyacetone kinase, EC 2.7.1.29
   ATP + glycerone -> ADP + Dihydroxyacetone phosphate + H+  (cytoplasm)
   Genes: BN427_RS14555

32. Alkaline Phosphatase, EC 3.1.3.1
   Dihydroxyacetone phosphate + H2O -> glycerone + phosphate  (cytoplasm)
   Genes: WP_002904854.1 or WP_002904861.1 or WP_002902516.1 or WP_004232385.1 or BN427_RS17995 or WP_004151530.1 or WP_002895889.1

33. Glycerol-3-Phosphate Dehydrogenase (NAD), EC 1.1.1.94
   Glycerol 3-phosphate + NAD+ <-> Dihydroxyacetone phosphate + H+ + NADH  (cytoplasm)
   Genes: BN427_RS15455 or BN427_RS15455

34. Acyl-CoA:glycerone-phosphate O-acyltransferase
   Acyl coenzyme A + Dihydroxyacetone phosphate <-> 1-acylglycerone 3-phosphate(2-) + CoA + H+  (cytoplasm)
   Genes: WP_050556065.1 or BN427_RS22200

35. Glycerol hydro-lyase, EC 4.2.1.30
   Glycerol <-> H2O + (S)-lactaldehyde  (cytoplasm)
   Genes: WP_002917670.1

36. Glycerol Kinase, EC 2.7.1.30
   ATP + Glycerol -> ADP + Glycerol 3-phosphate + H+  (cytoplasm)
   Genes: BN427_RS04945 or WP_002922944.1

37. glycerol-3-phosphate acyltransferase (C12:0), EC 2.3.1.15
   Dodecanoyl-ACP (n-C12:0ACP) + Glycerol 3-phosphate -> 1-acyl-sn-glycerol 3-phosphate(2-) + acyl carrier protein  (cytoplasm)
   Genes: BN427_RS22020 or WP_002916866.1 or (BN427_RS14730 and BN427_RS28805)

38. 1-tetradecanoyl-sn-glycerol 3-phosphate O-acyltransferase (n-C12:0), EC 2.3.1.51
   1-acyl-sn-glycerol 3-phosphate(2-) + Dodecanoyl-ACP (n-C12:0ACP) -> acyl carrier protein + 1,2-didodecanoyl-sn-glycerol 3-phosphate  (cytoplasm)
   Genes: WP_002916826.1 or BN427_RS14875

39. CDP-diacylglycerol synthetase (n-C12:0), EC 2.7.7.41
   CTP + H+ + 1,2-didodecanoyl-sn-glycerol 3-phosphate -> CDP-1,2-didodecanoylglycerol + Diphosphate  (cytoplasm)
   Genes: BN427_RS01725 or WP_002889318.1

40. CDP-Diacylglycerol pyrophostatase (n-C12:0), EC 3.6.1.26
   CDP-1,2-didodecanoylglycerol + H2O -> CMP + 2 H+ + 1,2-didodecanoyl-sn-glycerol 3-phosphate  (cytoplasm)
   Genes: BN427_RS04965

41. Phosphatidylglycerol synthase (n-C12:0), EC 2.7.8.5
   CDP-1,2-didodecanoylglycerol + Glycerol 3-phosphate -> CMP + H+ + Phosphatidylglycerophosphate (didodecanoyl, n-C12:0)  (cytoplasm)
   Genes: WP_002911537.1 or BN427_RS02260

42. phosphatidylglycerol phosphate phosphatase (n-C14:0), EC 3.1.3.27
   H2O + Phosphatidylglycerophosphate (didodecanoyl, n-C12:0) -> Phosphatidylglycerol (didodecanoyl, n-C12:0) + phosphate  (cytoplasm)
   Genes: BN427_RS17785 or WP_004191729.1 or WP_002901779.1 or BN427_RS07680

43. Phosphatidylserine syntase (n-C12:0), EC 2.7.8.8
   CDP-1,2-didodecanoylglycerol + L-serine -> CMP + H+ + phosphatidylserine (didodecanoyl, n-C12:0)  (cytoplasm)
   Genes: BN427_RS10895

44. Phosphatidylserine decarboxylase (n-C12:0), EC 4.1.1.65
   H+ + phosphatidylserine (didodecanoyl, n-C12:0) -> CO2 + phosphatidylethanolamine (didodecanoyl, n-C12:0)  (cytoplasm)
   Genes: BN427_RS13485

45. Lysophospholipase L1 (2-acylglycerophosphotidate, n-C12:0), EC 3.1.1.5
   1-acyl-sn-glycerol 3-phosphate(2-) + H2O -> laurate + Glycerol 3-phosphate + H+  (cytoplasm)
   Genes: WP_002883412.1 or BN427_RS10555

46. glycerol-3-phosphate acyltransferase (C14:0), EC 2.3.1.15
   Glycerol 3-phosphate + Myristoyl-ACP (n-C14:0ACP) -> 1-tetradecanoyl-sn-glycerol 3-phosphate + acyl carrier protein  (cytoplasm)
   Genes: BN427_RS22020 or WP_002916866.1 or (BN427_RS14730 and BN427_RS28805)

47. 1-tetradecanoyl-sn-glycerol 3-phosphate O-acyltransferase (n-C14:0), EC 2.3.1.51
   1-tetradecanoyl-sn-glycerol 3-phosphate + Myristoyl-ACP (n-C14:0ACP) -> acyl carrier protein + 1,2-ditetradecanoyl-sn-glycerol 3-phosphate  (cytoplasm)
   Genes: WP_002916826.1 or BN427_RS14875

48. Lysophospholipase L1 (2-acylglycerophosphotidate, n-C14:0), EC 3.1.1.5
   1-tetradecanoyl-sn-glycerol 3-phosphate + H2O -> Glycerol 3-phosphate + H+ + tetradecanoate (n-C14:0)  (cytoplasm)
   Genes: WP_002883412.1 or BN427_RS10555

49. glycerol-3-phosphate acyltransferase (C14:1), EC 2.3.1.15
   Glycerol 3-phosphate + cis-tetradec-7-enoyl-[acyl-carrier protein] (n-C14:1) -> 1-tetradec-7-enoyl-sn-glycerol 3-phosphate + acyl carrier protein  (cytoplasm)
   Genes: WP_002916866.1 or BN427_RS22020 or (BN427_RS14730 and BN427_RS28805)

50. 1-tetradec-7-enoyl-sn-glycerol 3-phosphate O-acyltransferase (n-C14:1), EC 2.3.1.51
   1-tetradec-7-enoyl-sn-glycerol 3-phosphate + cis-tetradec-7-enoyl-[acyl-carrier protein] (n-C14:1) -> acyl carrier protein + 1,2-ditetradec-7-enoyl-sn-glycerol 3-phosphate  (cytoplasm)
   Genes: BN427_RS14875 or WP_002916826.1

51. CDP-diacylglycerol synthetase (n-C14:1), EC 2.7.7.41
   CTP + H+ + 1,2-ditetradec-7-enoyl-sn-glycerol 3-phosphate -> CDP-1,2-ditetradec-7-enoylglycerol + Diphosphate  (cytoplasm)
   Genes: WP_002889318.1 or BN427_RS01725

52. CDP-Diacylglycerol pyrophostatase (n-C14:1), EC 3.6.1.26
   CDP-1,2-ditetradec-7-enoylglycerol + H2O -> CMP + 2 H+ + 1,2-ditetradec-7-enoyl-sn-glycerol 3-phosphate  (cytoplasm)
   Genes: BN427_RS04965

53. Phosphatidylglycerol synthase (n-C14:1), EC 2.7.8.5
   CDP-1,2-ditetradec-7-enoylglycerol + Glycerol 3-phosphate -> CMP + H+ + Phosphatidylglycerophosphate (ditetradec-7-enoyl, n-C14:1)  (cytoplasm)
   Genes: WP_002911537.1 or BN427_RS02260

54. phosphatidylglycerol phosphate phosphatase (n-C14:1), EC 3.1.3.27
   H2O + Phosphatidylglycerophosphate (ditetradec-7-enoyl, n-C14:1) -> Phosphatidylglycerol (ditetradec-7-enoyl, n-C14:1) + phosphate  (cytoplasm)
   Genes: WP_004191729.1 or BN427_RS17785 or WP_002901779.1 or BN427_RS07680

55. Phosphatidylserine syntase (n-C14:1), EC 2.7.8.8
   CDP-1,2-ditetradec-7-enoylglycerol + L-serine -> CMP + H+ + phosphatidylserine (ditetradec-7-enoyl, n-C14:1)  (cytoplasm)
   Genes: BN427_RS10895

56. Phosphatidylserine decarboxylase (n-C14:1), EC 4.1.1.65
   H+ + phosphatidylserine (ditetradec-7-enoyl, n-C14:1) -> CO2 + phosphatidylethanolamine (ditetradec-7-enoyl, n-C14:1)  (cytoplasm)
   Genes: BN427_RS13485

57. Lysophospholipase L1 (2-acylglycerophosphotidate, n-C14:1), EC 3.1.1.5
   1-tetradec-7-enoyl-sn-glycerol 3-phosphate + H2O -> Glycerol 3-phosphate + H+ + tetradecenoate (n-C14:1)  (cytoplasm)
   Genes: WP_002883412.1 or BN427_RS10555

58. glycerol-3-phosphate acyltransferase (C16:0), EC 2.3.1.15
   Glycerol 3-phosphate + Palmitoyl-ACP (n-C16:0ACP) -> 1-hexadecanoyl-sn-glycerol 3-phosphate + acyl carrier protein  (cytoplasm)
   Genes: BN427_RS22020 or WP_002916866.1 or (BN427_RS28805 and BN427_RS14730)

59. palmitoyl-1-acylglycerol-3-phosphate O-acyltransferase, EC 2.3.1.51
   1-hexadecanoyl-sn-glycerol 3-phosphate + Palmitoyl-CoA (n-C16:0CoA) -> CoA + 1,2-dihexadecanoyl-sn-glycerol 3-phosphate  (cytoplasm)
   Genes: WP_002916826.1 or BN427_RS14875

60. CDP-diacylglycerol synthetase (n-C16:0), EC 2.7.7.41
   CTP + H+ + 1,2-dihexadecanoyl-sn-glycerol 3-phosphate -> CDP-1,2-dihexadecanoylglycerol + Diphosphate  (cytoplasm)
   Genes: WP_002889318.1 or BN427_RS01725

61. CDP-Diacylglycerol pyrophostatase (n-C16:0), EC 3.6.1.26
   CDP-1,2-dihexadecanoylglycerol + H2O -> CMP + 2 H+ + 1,2-dihexadecanoyl-sn-glycerol 3-phosphate  (cytoplasm)
   Genes: BN427_RS04965

62. Phosphatidylglycerol synthase (n-C16:0), EC 2.7.8.5
   CDP-1,2-dihexadecanoylglycerol + Glycerol 3-phosphate -> CMP + H+ + Phosphatidylglycerophosphate (dihexadecanoyl, n-C16:0)  (cytoplasm)
   Genes: BN427_RS02260 or WP_002911537.1

63. phosphatidylglycerol phosphate phosphatase (n-C16:0), EC 3.1.3.27
   H2O + Phosphatidylglycerophosphate (dihexadecanoyl, n-C16:0) -> Phosphatidylglycerol (dihexadecanoyl, n-C16:0) + phosphate  (cytoplasm)
   Genes: BN427_RS17785 or WP_004191729.1 or WP_002901779.1 or BN427_RS07680

64. Phosphatidylserine syntase (n-C16:0), EC 2.7.8.8
   CDP-1,2-dihexadecanoylglycerol + L-serine -> CMP + H+ + phosphatidylserine (dihexadecanoyl, n-C16:0)  (cytoplasm)
   Genes: BN427_RS10895

65. Phosphatidylserine decarboxylase (n-C16:0), EC 4.1.1.65
   H+ + phosphatidylserine (dihexadecanoyl, n-C16:0) -> CO2 + phosphatidylethanolamine (dihexadecanoyl, n-C16:0)  (cytoplasm)
   Genes: BN427_RS13485

66. 1-hexadecanoyl-sn-glycerol 3-phosphate O-acyltransferase (n-C16:0), EC 2.3.1.51
   1-hexadecanoyl-sn-glycerol 3-phosphate + Palmitoyl-ACP (n-C16:0ACP) -> acyl carrier protein + 1,2-dihexadecanoyl-sn-glycerol 3-phosphate  (cytoplasm)
   Genes: BN427_RS14875 or WP_002916826.1

67. Lysophospholipase L1 (2-acylglycerophosphotidate, n-C16:0), EC 3.1.1.5
   1-hexadecanoyl-sn-glycerol 3-phosphate + H2O -> Glycerol 3-phosphate + H+ + Hexadecanoate (n-C16:0)  (cytoplasm)
   Genes: BN427_RS10555 or WP_002883412.1

68. glycerol-3-phosphate acyltransferase (C16:1), EC 2.3.1.15
   Glycerol 3-phosphate + cis-hexadec-9-enoyl-[acyl-carrier protein] (n-C16:1) -> 1-hexadec-9-enoyl-sn-glycerol 3-phosphate + acyl carrier protein  (cytoplasm)
   Genes: WP_002916866.1 or BN427_RS22020 or (BN427_RS14730 and BN427_RS28805)

69. 1-hexadec-7-enoyl-sn-glycerol 3-phosphate O-acyltransferase (n-C16:1), EC 2.3.1.51
   1-hexadec-9-enoyl-sn-glycerol 3-phosphate + cis-hexadec-9-enoyl-[acyl-carrier protein] (n-C16:1) -> acyl carrier protein + 1,2-dihexadec-9-enoyl-sn-glycerol 3-phosphate  (cytoplasm)
   Genes: WP_002916826.1 or BN427_RS14875

70. CDP-diacylglycerol synthetase (n-C16:1), EC 2.7.7.41
   CTP + H+ + 1,2-dihexadec-9-enoyl-sn-glycerol 3-phosphate -> CDP-1,2-dihexadec-9-enoylglycerol + Diphosphate  (cytoplasm)
   Genes: WP_002889318.1 or BN427_RS01725

71. CDP-Diacylglycerol pyrophostatase (n-C16:1), EC 3.6.1.26
   CDP-1,2-dihexadec-9-enoylglycerol + H2O -> CMP + 2 H+ + 1,2-dihexadec-9-enoyl-sn-glycerol 3-phosphate  (cytoplasm)
   Genes: BN427_RS04965

72. Phosphatidylglycerol synthase (n-C16:1), EC 2.7.8.5
   CDP-1,2-dihexadec-9-enoylglycerol + Glycerol 3-phosphate -> CMP + H+ + Phosphatidylglycerophosphate (dihexadec-9-enoyl, n-C16:1)  (cytoplasm)
   Genes: WP_002911537.1 or BN427_RS02260

73. phosphatidylglycerol phosphate phosphatase (n-C16:1), EC 3.1.3.27
   H2O + Phosphatidylglycerophosphate (dihexadec-9-enoyl, n-C16:1) -> Phosphatidylglycerol (dihexadec-9-enoyl, n-C16:1) + phosphate  (cytoplasm)
   Genes: WP_004191729.1 or BN427_RS17785 or WP_002901779.1 or BN427_RS07680

74. Phosphatidylserine syntase (n-C16:1), EC 2.7.8.8
   CDP-1,2-dihexadec-9-enoylglycerol + L-serine -> CMP + H+ + phosphatidylserine (dihexadec-9-enoyl, n-C16:1)  (cytoplasm)
   Genes: BN427_RS10895

75. Phosphatidylserine decarboxylase (n-C16:1), EC 4.1.1.65
   H+ + phosphatidylserine (dihexadec-9-enoyl, n-C16:1) -> CO2 + phosphatidylethanolamine (dihexadec-9enoyl, n-C16:1)  (cytoplasm)
   Genes: BN427_RS13485

76. Lysophospholipase L1 (2-acylglycerophosphotidate, n-C16:1), EC 3.1.1.5
   1-hexadec-9-enoyl-sn-glycerol 3-phosphate + H2O -> Glycerol 3-phosphate + H+ + Hexadecenoate (n-C16:1)  (cytoplasm)
   Genes: BN427_RS10555 or WP_002883412.1

77. glycerol-3-phosphate acyltransferase (C18:0), EC 2.3.1.15
   Glycerol 3-phosphate + Octadecanoyl-ACP (n-C18:0ACP) -> 1-octadecanoyl-sn-glycerol 3-phosphate + acyl carrier protein  (cytoplasm)
   Genes: WP_002916866.1 or BN427_RS22020 or (BN427_RS28805 and BN427_RS14730)

78. stearoyl-1-acylglycerol-3-phosphate O-acyltransferase, EC 2.3.1.51
   1-octadecanoyl-sn-glycerol 3-phosphate + Stearoyl-CoA (n-C18:0CoA) -> CoA + 1,2-dioctadecanoyl-sn-glycerol 3-phosphate  (cytoplasm)
   Genes: BN427_RS14875 or WP_002916826.1

79. CDP-diacylglycerol synthetase (n-C18:0), EC 2.7.7.41
   CTP + H+ + 1,2-dioctadecanoyl-sn-glycerol 3-phosphate -> CDP-1,2-dioctadecanoylglycerol + Diphosphate  (cytoplasm)
   Genes: WP_002889318.1 or BN427_RS01725

80. CDP-Diacylglycerol pyrophostatase (n-C18:0), EC 3.6.1.26
   CDP-1,2-dioctadecanoylglycerol + H2O -> CMP + 2 H+ + 1,2-dioctadecanoyl-sn-glycerol 3-phosphate  (cytoplasm)
   Genes: BN427_RS04965

81. Phosphatidylglycerol synthase (n-C18:0), EC 2.7.8.5
   CDP-1,2-dioctadecanoylglycerol + Glycerol 3-phosphate -> CMP + H+ + Phosphatidylglycerophosphate (dioctadecanoyl, n-C18:0)  (cytoplasm)
   Genes: WP_002911537.1 or BN427_RS02260

82. phosphatidylglycerol phosphate phosphatase (n-C18:0), EC 3.1.3.27
   H2O + Phosphatidylglycerophosphate (dioctadecanoyl, n-C18:0) -> Phosphatidylglycerol (dioctadecanoyl, n-C18:0) + phosphate  (cytoplasm)
   Genes: WP_004191729.1 or BN427_RS17785 or BN427_RS07680 or WP_002901779.1

83. Phosphatidylserine syntase (n-C18:0), EC 2.7.8.8
   CDP-1,2-dioctadecanoylglycerol + L-serine -> CMP + H+ + phosphatidylserine (dioctadecanoyl, n-C18:0)  (cytoplasm)
   Genes: BN427_RS10895

84. Phosphatidylserine decarboxylase (n-C18:0), EC 4.1.1.65
   H+ + phosphatidylserine (dioctadecanoyl, n-C18:0) -> CO2 + phosphatidylethanolamine (dioctadecanoyl, n-C18:0)  (cytoplasm)
   Genes: BN427_RS13485

85. 1-octadecanoyl-sn-glycerol 3-phosphate O-acyltransferase (n-C18:0), EC 2.3.1.51
   1-octadecanoyl-sn-glycerol 3-phosphate + Octadecanoyl-ACP (n-C18:0ACP) -> acyl carrier protein + 1,2-dioctadecanoyl-sn-glycerol 3-phosphate  (cytoplasm)
   Genes: BN427_RS14875 or WP_002916826.1

86. Lysophospholipase L1 (2-acylglycerophosphotidate, n-C18:0), EC 3.1.1.5
   1-octadecanoyl-sn-glycerol 3-phosphate + H2O -> Glycerol 3-phosphate + H+ + octadecanoate (n-C18:0)  (cytoplasm)
   Genes: BN427_RS10555 or WP_002883412.1

87. glycerol-3-phosphate acyltransferase (C18:1), EC 2.3.1.15
   Glycerol 3-phosphate + cis-octadec-11-enoyl-[acyl-carrier protein] (n-C18:1) -> 1-octadec-11-enoyl-sn-glycerol 3-phosphate + acyl carrier protein  (cytoplasm)
   Genes: WP_002916866.1 or BN427_RS22020 or (BN427_RS28805 and BN427_RS14730)

88. 1-octadec-7-enoyl-sn-glycerol 3-phosphate O-acyltransferase (n-C18:1), EC 2.3.1.51
   1-octadec-11-enoyl-sn-glycerol 3-phosphate + cis-octadec-11-enoyl-[acyl-carrier protein] (n-C18:1) -> acyl carrier protein + 1,2-dioctadec-11-enoyl-sn-glycerol 3-phosphate  (cytoplasm)
   Genes: WP_002916826.1 or BN427_RS14875

89. CDP-diacylglycerol synthetase (n-C18:1), EC 2.7.7.41
   CTP + H+ + 1,2-dioctadec-11-enoyl-sn-glycerol 3-phosphate -> CDP-1,2-dioctadec-11-enoylglycerol + Diphosphate  (cytoplasm)
   Genes: WP_002889318.1 or BN427_RS01725

90. CDP-Diacylglycerol pyrophostatase (n-C18:1), EC 3.6.1.26
   CDP-1,2-dioctadec-11-enoylglycerol + H2O -> CMP + 2 H+ + 1,2-dioctadec-11-enoyl-sn-glycerol 3-phosphate  (cytoplasm)
   Genes: BN427_RS04965

91. Phosphatidylglycerol synthase (n-C18:1), EC 2.7.8.5
   CDP-1,2-dioctadec-11-enoylglycerol + Glycerol 3-phosphate -> CMP + H+ + Phosphatidylglycerophosphate (dioctadec-11-enoyl, n-C18:1)  (cytoplasm)
   Genes: BN427_RS02260 or WP_002911537.1

92. phosphatidylglycerol phosphate phosphatase (n-C18:1), EC 3.1.3.27
   H2O + Phosphatidylglycerophosphate (dioctadec-11-enoyl, n-C18:1) -> Phosphatidylglycerol (dioctadec-11-enoyl, n-C18:1) + phosphate  (cytoplasm)
   Genes: WP_004191729.1 or BN427_RS17785 or BN427_RS07680 or WP_002901779.1

93. Phosphatidylserine syntase (n-C18:1), EC 2.7.8.8
   CDP-1,2-dioctadec-11-enoylglycerol + L-serine -> CMP + H+ + phosphatidylserine (dioctadec-11-enoyl, n-C18:1)  (cytoplasm)
   Genes: BN427_RS10895

94. Phosphatidylserine decarboxylase (n-C18:1), EC 4.1.1.65
   H+ + phosphatidylserine (dioctadec-11-enoyl, n-C18:1) -> CO2 + phosphatidylethanolamine (dioctadec-11-enoyl, n-C18:1)  (cytoplasm)
   Genes: BN427_RS13485

95. Lysophospholipase L1 (2-acylglycerophosphotidate, n-C18:1), EC 3.1.1.5
   1-octadec-11-enoyl-sn-glycerol 3-phosphate + H2O -> Glycerol 3-phosphate + H+ + octadecenoate (n-C18:1)  (cytoplasm)
   Genes: BN427_RS10555 or WP_002883412.1

96. anteisopentadecanoyl-glycerol-3-phosphate O-acyltransferase, EC 2.3.1.15
   fa4coa,Anteiso-C15:0 CoA Anteisopentadecanoyl-CoA + Glycerol 3-phosphate + H+ -> 1-anteisopentadecanoyl-sn-glycerol 3-phosphate (12-methyl-tetradecanoyl, anteiso-C15) + CoA  (cytoplasm)
   Genes: WP_002916866.1 or BN427_RS22020 or (BN427_RS28805 and BN427_RS14730)

97. anteisopentadecanoyl-1-acylglycerol-3-phosphate O-acyltransferase, EC 2.3.1.51
   1-anteisopentadecanoyl-sn-glycerol 3-phosphate (12-methyl-tetradecanoyl, anteiso-C15) + fa4coa,Anteiso-C15:0 CoA Anteisopentadecanoyl-CoA -> CoA + H+ + 1,2-dianteisopentadecanoyl-sn-glycerol 3-phosphate (12-methyl-tetradecanoyl, anteiso-C15)  (cytoplasm)
   Genes: BN427_RS14875 or WP_002916826.1

98. anteisopentadecanoyl-phosphatidate cytidylyltransferase, EC 2.7.7.41
   CTP + H+ + 1,2-dianteisopentadecanoyl-sn-glycerol 3-phosphate (12-methyl-tetradecanoyl, anteiso-C15) -> CDP-1,2-dianteisopentadecanoylglycerol (12-methyl-tetradecanoyl, anteiso-C15) + Diphosphate  (cytoplasm)
   Genes: WP_002889318.1 or BN427_RS01725

99. anteisopentadecanoyl-CDPdiacylglycerolsn-glycerol-3-phosphate 3-phosphatidyltransferase, EC 2.7.8.5
   CDP-1,2-dianteisopentadecanoylglycerol (12-methyl-tetradecanoyl, anteiso-C15) + Glycerol 3-phosphate -> CMP + H+ + Phosphatidylglycerophosphate (12-methyl-tetradecanoyl, anteiso-C15)  (cytoplasm)
   Genes: BN427_RS02260 or WP_002911537.1

100. anteisopentadecanoyl-Phosphatidylglycerophosphate phosphohydrolase, EC 3.1.3.27
   H2O + Phosphatidylglycerophosphate (12-methyl-tetradecanoyl, anteiso-C15) -> Phosphatidylglycerol (12-methyl-tetradecanoyl, anteiso-C15) + phosphate  (cytoplasm)
   Genes: BN427_RS17785 or WP_004191729.1 or BN427_RS07680 or WP_002901779.1

101. anteisopentadecanoyl-CDPdiacylglycerol-serine O-phosphatidyltransferase, EC 2.7.8.8
   CDP-1,2-dianteisopentadecanoylglycerol (12-methyl-tetradecanoyl, anteiso-C15) + L-serine -> CMP + H+ + Phosphatidylserine (12-methyl-tetradecanoyl, anteiso-C15)  (cytoplasm)
   Genes: BN427_RS10895

102. anteisopentadecanoyl-phosphatidylserine decarboxylase, EC 4.1.1.65
   H+ + Phosphatidylserine (12-methyl-tetradecanoyl, anteiso-C15) -> CO2 + Phosphatidylethanolamine (12-methyl-tetradecanoyl, anteiso-C15)  (cytoplasm)
   Genes: BN427_RS13485

103. anteisoheptadecanoyl-glycerol-3-phosphate O-acyltransferase, EC 2.3.1.15
   fa12coa,Anteiso-C17:0 CoA Anteisoheptadecanoyl-CoA + Glycerol 3-phosphate -> 1-anteisoheptadecanoyl-sn-glycerol 3-phosphate (14-methyl-hexadecanoyl, anteiso-C17) + CoA  (cytoplasm)
   Genes: BN427_RS22020 or WP_002916866.1 or (BN427_RS14730 and BN427_RS28805)

104. anteisoheptadecanoyl-1-acylglycerol-3-phosphate O-acyltransferase, EC 2.3.1.51
   1-anteisoheptadecanoyl-sn-glycerol 3-phosphate (14-methyl-hexadecanoyl, anteiso-C17) + fa12coa,Anteiso-C17:0 CoA Anteisoheptadecanoyl-CoA -> CoA + 1,2-dianteisoheptadecanoyl-sn-glycerol 3-phosphate (14-methyl-hexadecanoyl, anteiso-C17)  (cytoplasm)
   Genes: BN427_RS14875 or WP_002916826.1

105. anteisoheptadecanoyl-phosphatidate cytidylyltransferase, EC 2.7.7.41
   CTP + H+ + 1,2-dianteisoheptadecanoyl-sn-glycerol 3-phosphate (14-methyl-hexadecanoyl, anteiso-C17) -> CDP-1,2-dianteisoheptadecanoylglycerol (14-methyl-hexadecanoyl, anteiso-C17) + Diphosphate  (cytoplasm)
   Genes: BN427_RS01725 or WP_002889318.1

106. anteisoheptadecanoyl-CDPdiacylglycerolsn-glycerol-3-phosphate 3-phosphatidyltransferase, EC 2.7.8.5
   CDP-1,2-dianteisoheptadecanoylglycerol (14-methyl-hexadecanoyl, anteiso-C17) + Glycerol 3-phosphate -> CMP + H+ + Phosphatidylglycerophosphate (14-methyl-hexadecanoyl, anteiso-C17)  (cytoplasm)
   Genes: BN427_RS02260 or WP_002911537.1

Subsystem: Glycerophospholipid metabolism